IJN1463EXP_duplicated (brsynth/damn_library): Fatty acid activation
Organism: Pseudomonas putida KT2440
7 reactions and 2 genes.
The model file names no subsystems; reactions are grouped by the subsystem or pathway that their identifiers have in BiGG, VMH, KEGG or MetaCyc, so a group may be only a fragment of its pathway.

1. Fatty acid  CoA ligase  hexadecanoate, EC 6.2.1.3
   ATP + Coenzyme A + Hexadecanoate (n-C16:0) => AMP + Palmitoyl-CoA (n-C16:0CoA) + Diphosphate  (cytosol)
   Genes: fadD-I [PP_4549] or fadD-II [PP_4550]

2. Fatty acid  CoA ligase  hexadecenoate
   ATP + Coenzyme A + Hexadecenoate (n-C16:1) => AMP + Hexadecenoyl-CoA (n-C16:1CoA) + Diphosphate  (cytosol)
   Genes: fadD-I [PP_4549] or fadD-II [PP_4550]

3. Fatty acid  CoA ligase  octadecanoate, EC 6.2.1.3
   ATP + Coenzyme A + Octadecanoate (n-C18:0) => AMP + Diphosphate + Stearoyl-CoA (n-C18:0CoA)  (cytosol)
   Genes: fadD-I [PP_4549] or fadD-II [PP_4550]

4. Fatty-acid--CoA ligase
   ATP + Coenzyme A + Vaccenic acid => AMP + Diphosphate + Vaccenyl coenzyme A  (cytosol)
   Genes: fadD-I [PP_4549] or fadD-II [PP_4550]

5. Fatty acid  CoA ligase  octadecenoate
   ATP + Coenzyme A + Octadecenoate (n-C18:1) => AMP + Octadecenoyl-CoA (n-C18:1CoA) + Diphosphate  (cytosol)
   Genes: fadD-I [PP_4549] or fadD-II [PP_4550]

6. Linoleic acid:CoA ligase (AMP-forming), EC 6.2.1.3
   ATP + Coenzyme A + Linoleic acid (all cis C18:2) n-6 => AMP + Linoleic coenzyme A + Diphosphate  (cytosol)
   Genes: fadD-I [PP_4549] or fadD-II [PP_4550]

7. Fatty-acid--CoA ligase (octanoate), EC 6.2.1.3
   ATP + Coenzyme A + Octanoate (n-C8:0) => AMP + Octanoyl-CoA (n-C8:0CoA) + Diphosphate  (cytosol)
   Genes: fadD-I [PP_4549] or fadD-II [PP_4550]